One subsystem of Andres (Talon-Jost/SynCom), a genome-scale metabolic model of an organism or community that the file does not name: 36 reactions and 17 genes.

reaction | equation | compartment | EC | gene rule | PMID
ATP phosphohydrolase (protein-secreting) | H2O + ATP → Phosphate + H+ + ADP | cytosol | 7.1.2.2, 3.6.3.14 | (gnl_DSMZ_unitig_0_quiver_consensus_7077876_7076503 and gnl_DSMZ_unitig_0_quiver_consensus_7080359_7078818) or gnl_DSMZ_unitig_0_quiver_consensus_2115444_2116871 or gnl_DSMZ_unitig_0_quiver_consensus_2333327_2332257 or gnl_DSMZ_unitig_0_quiver_consensus_3968012_3969043 or gnl_DSMZ_unitig_0_quiver_consensus_5274954_5273797 or gnl_DSMZ_unitig_0_quiver_consensus_617053_618723 or gnl_DSMZ_unitig_0_quiver_consensus_6377937_6376900 or gnl_DSMZ_unitig_0_quiver_consensus_6694110_6693061 or gnl_DSMZ_unitig_0_quiver_consensus_6935886_6935041 | -
ATP:2'-deoxy-5-hydroxymethylcytidine-5'-diphosphate phosphotransferase | ATP + 2'-Deoxy-5-hydroxymethylcytidine-5'-diphosphate ⇌ ADP + 2'-Deoxy-5-hydroxymethylcytidine-5'-triphosphate | cytosol | 2.7.4.6 | gnl_DSMZ_unitig_0_quiver_consensus_5731368_5730946 | -
ATP:UDP phosphotransferase | ATP + UDP ⇌ ADP + UTP | cytosol | 2.7.4.6 | gnl_DSMZ_unitig_0_quiver_consensus_5731368_5730946 | -
UTP phosphohydrolase | H2O + UTP → Phosphate + H+ + UDP | cytosol | 3.6.1.15 | - | -
ATP:GDP phosphotransferase | ATP + GDP ⇌ ADP + GTP | cytosol | 2.7.4.6 | gnl_DSMZ_unitig_0_quiver_consensus_5731368_5730946 | -
GTP phosphohydrolase (vesicle-releasing) | H2O + GTP → Phosphate + H+ + GDP | cytosol | 3.6.1.15 | - | -
Thiamin diphosphate phosphohydrolase | H2O + TPP → Phosphate + 2 H+ + Thiamine phosphate | cytosol | 3.6.1.15 | - | -
nucleoside-triphosphatase (XTP) | H2O + XTP → Phosphate + H+ + XDP | cytosol | 3.6.1.15 | - | -
ATP:nucleoside-diphosphate phosphotransferase | ATP + NDP ⇌ ADP + NTP | cytosol | 2.7.4.6 | gnl_DSMZ_unitig_0_quiver_consensus_5731368_5730946 | -
NTP phosphohydrolase | H2O + NTP → Phosphate + H+ + NDP | cytosol | 3.6.1.15 | - | -
CTP phosphohydrolase | H2O + CTP → Phosphate + H+ + CDP | cytosol | 3.6.1.15 | - | -
ATP:CDP phosphotransferase | ATP + CDP ⇌ ADP + CTP | cytosol | 2.7.4.6 | gnl_DSMZ_unitig_0_quiver_consensus_5731368_5730946 | -
2'-Deoxycytidine diphosphate:oxidized-thioredoxin 2'-oxidoreductase | CDP + trdrd → H2O + dCDP + trdox | cytosol | 1.17.4.1 | (gnl_DSMZ_unitig_0_quiver_consensus_3992318_3991287 or gnl_DSMZ_unitig_0_quiver_consensus_5191524_5192549) and gnl_DSMZ_unitig_0_quiver_consensus_5140809_5143121 | -
ATP:dCDP phosphotransferase | ATP + dCDP ⇌ ADP + dCTP | cytosol | 2.7.4.6 | gnl_DSMZ_unitig_0_quiver_consensus_5731368_5730946 | -
dCTP aminohydrolase (dUMP-forming) | 2 H2O + dCTP → PPi + H+ + NH3 + dUMP | cytosol | 3.5.4.30 | - | -
ATP:dUMP phosphotransferase | H+ + ATP + dUMP ⇌ ADP + dUDP | cytosol | 2.7.4.12, 2.7.4.13, 2.7.4.9 | gnl_DSMZ_unitig_0_quiver_consensus_1971848_1972477 | -
ATP:dUDP phosphotransferase | ATP + dUDP ⇌ ADP + dUTP | cytosol | 2.7.4.6 | gnl_DSMZ_unitig_0_quiver_consensus_5731368_5730946 | -
dUTP nucleotidohydrolase | H2O + dUTP → Phosphate + H+ + dUDP | cytosol | 3.6.1.15 | - | -
5,10-Methylenetetrahydrofolate:dUMP C-methyltransferase | 5-10-Methylenetetrahydrofolate + dUMP → Dihydrofolate + dTMP | cytosol | 2.1.1.45 | gnl_DSMZ_unitig_0_quiver_consensus_6664843_6663875 | -
ATP:dTMP phosphotransferase | H+ + ATP + dTMP ⇌ ADP + dTDP | cytosol | 2.7.4.12, 2.7.4.13, 2.7.4.9 | gnl_DSMZ_unitig_0_quiver_consensus_1971848_1972477 or gnl_DSMZ_unitig_0_quiver_consensus_6871775_6872386 | -
ATP:dTDP phosphotransferase | ATP + dTDP ⇌ ADP + TTP | cytosol | 2.7.4.6 | gnl_DSMZ_unitig_0_quiver_consensus_5731368_5730946 | -
NUCLEOSIDE-TRIPHOSPHATASE-RXN | H2O + TTP → Phosphate + H+ + dTDP | cytosol | 3.6.1.15 | - | -
TMDSf | 5-10-Methylenetetrahydrofolate + dUMP + FMNH2 ⇌ H+ + FMN + Tetrahydrofolate + dTMP | cytosol | 2.1.1.45 | gnl_DSMZ_unitig_0_quiver_consensus_6664843_6663875 | -
nucleoside triphosphate phosphohydrolase | H2O + dCTP → Phosphate + H+ + dCDP | cytosol | 3.6.1.15 | - | -
2'-Deoxyribonucleoside diphosphate:oxidized-thioredoxin 2'-oxidoreductase | H2O + trdox + 2'-Deoxyribonucleoside diphosphate ⇌ trdrd + Ribonucleoside diphosphate | cytosol | 1.17.4.1 | (gnl_DSMZ_unitig_0_quiver_consensus_3992318_3991287 or gnl_DSMZ_unitig_0_quiver_consensus_5191524_5192549) and gnl_DSMZ_unitig_0_quiver_consensus_5140809_5143121 | -
2'-Deoxyadenosine 5'-diphosphate:oxidized-thioredoxin 2'-oxidoreductase | ADP + trdrd → H2O + dADP + trdox | cytosol | 1.17.4.1 | (gnl_DSMZ_unitig_0_quiver_consensus_3992318_3991287 or gnl_DSMZ_unitig_0_quiver_consensus_5191524_5192549) and gnl_DSMZ_unitig_0_quiver_consensus_5140809_5143121 | -
ATP:dADP phosphotransferase | ATP + dADP ⇌ ADP + dATP | cytosol | 2.7.4.6 | gnl_DSMZ_unitig_0_quiver_consensus_5731368_5730946 | -
nucleoside triphosphate phosphohydrolase | H2O + dATP → Phosphate + H+ + dADP | cytosol | 3.6.1.15 | - | -
2'-Deoxyguanosine 5'-diphosphate:oxidized-thioredoxin 2'-oxidoreductase | GDP + trdrd → H2O + dGDP + trdox | cytosol | 1.17.4.1 | (gnl_DSMZ_unitig_0_quiver_consensus_3992318_3991287 or gnl_DSMZ_unitig_0_quiver_consensus_5191524_5192549) and gnl_DSMZ_unitig_0_quiver_consensus_5140809_5143121 | -
ATP:dGDP phosphotransferase | ATP + dGDP ⇌ ADP + dGTP | cytosol | 2.7.4.6 | gnl_DSMZ_unitig_0_quiver_consensus_5731368_5730946 | -
nucleoside triphosphate phosphohydrolase | H2O + dGTP → Phosphate + H+ + dGDP | cytosol | 3.6.1.15 | - | -
2'-Deoxyuridine 5'-diphosphate:oxidized-thioredoxin 2'-oxidoreductase | UDP + trdrd → H2O + dUDP + trdox | cytosol | 1.17.4.1 | (gnl_DSMZ_unitig_0_quiver_consensus_3992318_3991287 or gnl_DSMZ_unitig_0_quiver_consensus_5191524_5192549) and gnl_DSMZ_unitig_0_quiver_consensus_5140809_5143121 | -
ITP phosphohydrolase | H2O + ITP → Phosphate + H+ + IDP | cytosol | 3.6.1.15 | - | -
ATP:IDP phosphotransferase | ATP + IDP ⇌ ADP + ITP | cytosol | 2.7.4.6 | gnl_DSMZ_unitig_0_quiver_consensus_5731368_5730946 | -
ATP:dIDP phosphotransferase | ATP + dIDP ⇌ ADP + dITP | cytosol | 2.7.4.6 | gnl_DSMZ_unitig_0_quiver_consensus_5731368_5730946 | -
nucleoside-triphosphatase (dITP) | H2O + dITP → Phosphate + H+ + dIDP | cytosol | 3.6.1.15 | - | -

Genes: gnl_DSMZ_unitig_0_quiver_consensus_7077876_7076503, gnl_DSMZ_unitig_0_quiver_consensus_7080359_7078818, gnl_DSMZ_unitig_0_quiver_consensus_2115444_2116871, gnl_DSMZ_unitig_0_quiver_consensus_2333327_2332257, gnl_DSMZ_unitig_0_quiver_consensus_3968012_3969043, gnl_DSMZ_unitig_0_quiver_consensus_5274954_5273797, gnl_DSMZ_unitig_0_quiver_consensus_617053_618723, gnl_DSMZ_unitig_0_quiver_consensus_6377937_6376900, gnl_DSMZ_unitig_0_quiver_consensus_6694110_6693061, gnl_DSMZ_unitig_0_quiver_consensus_6935886_6935041, gnl_DSMZ_unitig_0_quiver_consensus_5731368_5730946, gnl_DSMZ_unitig_0_quiver_consensus_1971848_1972477, gnl_DSMZ_unitig_0_quiver_consensus_6871775_6872386, gnl_DSMZ_unitig_0_quiver_consensus_6664843_6663875, gnl_DSMZ_unitig_0_quiver_consensus_3992318_3991287, gnl_DSMZ_unitig_0_quiver_consensus_5191524_5192549, gnl_DSMZ_unitig_0_quiver_consensus_5140809_5143121

Subsystem: pyrimidine deoxyribonucleotides de novo biosynthesis IV